Cardiolipin Biosynthesis CL(20:5(5Z,8Z,11Z,14Z,17Z)/22:6(4Z,7Z,10Z,13Z,16Z,19Z)/16:0/18:1(9Z)) (SMP0343990)

Organism: Mus musculus
Category: Metabolite Pathway / Metabolic

Description:
Cardiolipin (CL) is an important component of the inner mitochondrial membrane where it constitutes about 20% of the total lipid composition. It is essential for the optimal function of numerous enzymes that are involved in mitochondrial energy metabolism (Wikipedia). Cardiolipin biosynthesis occurs mainly in the mitochondria, but there also exists an alternative synthesis route for CDP-diacylglycerol that takes place in the endoplasmic reticulum. This second route may supplement this pathway. All membrane-localized enzymes are coloured dark green in the image. First, dihydroxyacetone phosphate (or glycerone phosphate) from glycolysis is used by the cytosolic enzyme glycerol-3-phosphate dehydrogenase [NAD(+)] to synthesize sn-glycerol 3-phosphate. Second, the mitochondrial outer membrane enzyme glycerol-3-phosphate acyltransferase esterifies an acyl-group to the sn-1 position of sn-glycerol 3-phosphate to form 1-acyl-sn-glycerol 3-phosphate (lysophosphatidic acid or LPA). Third, the enzyme 1-acyl-sn-glycerol-3-phosphate acyltransferase converts LPA into phosphatidic acid (PA or 1,2-diacyl-sn-glycerol 3-phosphate) by esterifying an acyl-group to the sn-2 position of the glycerol backbone. PA is then transferred to the inner mitochondrial membrane to continue cardiolipin synthesis. Fourth, magnesium-dependent phosphatidate cytidylyltransferase catalyzes the conversion of PA into CDP-diacylglycerol. Fifth, CDP-diacylglycerol--glycerol-3-phosphate 3-phosphatidyltransferase synthesizes phosphatidylglycerophosphate (PGP). Sixth, phosphatidylglycerophosphatase and protein-tyrosine phosphatase dephosphorylates PGP to form phosphatidylglycerol (PG). Last, cardiolipin synthase catalyzes the synthesis of cardiolipin by transferring a phosphatidyl group from a second CDP-diacylglycerol to PG. It requires a divalent metal cation cofactor.

Reactions among these elements:
1. Dihydroxyacetone phosphate + NADH => Glycerol 3-phosphate + NAD; enzyme: Glycerol-3-phosphate dehydrogenase [NAD(+)], cytoplasmic (Gpd1)
2. Eicosapentaenoyl-CoA + Glycerol 3-phosphate => Coenzyme A + LysoPA(20:5(5Z,8Z,11Z,14Z,17Z)/0:0); enzyme: Glycerol-3-phosphate acyltransferase (Gpam)
3. LysoPA(20:5(5Z,8Z,11Z,14Z,17Z)/0:0) + Docosahexaenoyl-CoA => Coenzyme A + PA(20:5(5Z,8Z,11Z,14Z,17Z)/22:6(4Z,7Z,10Z,13Z,16Z,19Z)); enzyme: 1-Acyl-sn-glycerol-3-phosphate acyltransferase epsilon

Proteins:
Glycerol-3-phosphate dehydrogenase [NAD(+)], cytoplasmic (Gpd1, P13707); Glycerol-3-phosphate dehydrogenase [NAD(+)], cytoplasmic (Gpd1, Q5DTS5); 1-Acyl-sn-glycerol-3-phosphate acyltransferase epsilon (Agpat5, Q9D1E8); 1-acyl-sn-glycerol-3-phosphate acyltransferase epsilon (Agpat5, Q8CGN6); Phosphatidate cytidylyltransferase 2 (Cds2, Q99L43); Phosphatidate cytidylyltransferase 2 (Cds2, Q6NSU1); CDP-diacylglycerol--glycerol-3-phosphate 3-phosphatidyltransferase, mitochondrial (Pgs1, Q8BHF7); CDP-diacylglycerol--glycerol-3-phosphate 3-phosphatidyltransferase, mitochondrial (Pgs1, Q8R4R7); Phosphatidylglycerophosphatase and protein-tyrosine phosphatase 1 (Ptpmt1, Q66GT5); Phosphatidylglycerophosphatase and protein-tyrosine phosphatase 1 (Ptpmt1, Q9D622); Glycerol-3-phosphate acyltransferase; Cardiolipin synthase

Genes in the diagram:
Gpam, Crls1

Metabolites:
CDP-DG(16:0/18:1(9Z)); Coenzyme A; Cytidine monophosphate; Cytidine triphosphate; Dihydroxyacetone phosphate; Docosahexaenoyl-CoA; Eicosapentaenoyl-CoA; Glycerol 3-phosphate; Hydrogen Ion; LysoPA(20:5(5Z,8Z,11Z,14Z,17Z)/0:0); NAD; NADH; PA(20:5(5Z,8Z,11Z,14Z,17Z)/22:6(4Z,7Z,10Z,13Z,16Z,19Z)); PG(16:0/16:0); Phosphate; Pyrophosphate; Water

References:
PMID 3027100, PMID 3755721, PMID 3015943, PMID 1721057, PMID 16682971, PMID 16141072